One subsystem of Clostridium_innocuum_HFG2 (aitorres2/Analysis-of-Metabolic-Interactions-in-a-Synthetic-Consortium-Including-Butyrogenic-Gut-Microbes), a genome-scale metabolic model of [Clostridium] innocuum: 54 reactions and 6 genes.

reaction | equation | compartment | EC | gene rule | PMID
Succinyl-CoA:acetyl-CoA C-acyltransferase | CoA + 3-Oxoadipyl-CoA => Acetyl-CoA + Succinyl-CoA | cytosol | 2.3.1.9, 2.3.1.16 | contig_5_40512_41693 or contig_5_39095_40291 | -
acetyl-CoA:propanoyl-CoA 2-C-acetyltransferase | Acetyl-CoA + Propionyl-CoA <=> CoA + 2-Methylacetoacetyl-CoA | cytosol | 2.3.1.9, 2.3.1.16 | contig_5_40512_41693 or contig_5_39095_40291 | -
butanoyl-CoA:acetyl-CoA C-butanoyltransferase | Acetyl-CoA + Butyryl-CoA <=> CoA + 3-Oxohexanoyl-CoA | cytosol | 2.3.1.9, 2.3.1.16 | contig_5_40512_41693 or contig_5_39095_40291 | -
(S)-Hydroxyhexanoyl-CoA:NAD+ oxidoreductase | NAD + (S)-Hydroxyhexanoyl-CoA <=> H+ + NADH + 3-Oxohexanoyl-CoA | cytosol | 1.1.1.35 | contig_5_35675_34839 | -
Octanoyl-CoA:acetyl-CoA C-acyltransferase | Acetyl-CoA + Octanoyl-CoA <=> CoA + 3-Oxodecanoyl-CoA | cytosol | 2.3.1.9, 2.3.1.16 | contig_5_40512_41693 or contig_5_39095_40291 | -
(S)-Hydroxydecanoyl-CoA:NAD+ oxidoreductase | NAD + (S)-Hydroxydecanoyl-CoA <=> H+ + NADH + 3-Oxodecanoyl-CoA | cytosol | 1.1.1.35 | contig_5_35675_34839 | -
myristoyl-CoA:acetylCoA C-myristoyltransferase | Acetyl-CoA + Myristoyl-CoA <=> CoA + 3-Oxopalmitoyl-CoA | cytosol | 2.3.1.9, 2.3.1.16 | contig_5_40512_41693 or contig_5_39095_40291 | -
(S)-3-Hydroxyhexadecanoyl-CoA:NAD+ oxidoreductase | NAD + (S)-3-Hydroxyhexadecanoyl-CoA <=> H+ + NADH + 3-Oxopalmitoyl-CoA | cytosol | 1.1.1.35 | contig_5_35675_34839 | -
Decanoyl-CoA:acetyl-CoA C-acyltransferase | Acetyl-CoA + Decanoyl-CoA <=> CoA + 3-Oxododecanoyl-CoA | cytosol | 2.3.1.9, 2.3.1.16 | contig_5_40512_41693 or contig_5_39095_40291 | -
(S)-3-Hydroxydodecanoyl-CoA:NAD+ oxidoreductase | NAD + (S)-3-Hydroxydodecanoyl-CoA <=> H+ + NADH + 3-Oxododecanoyl-CoA | cytosol | 1.1.1.35 | contig_5_35675_34839 | -
Hexanoyl-CoA:acetyl-CoA C-acyltransferase | Acetyl-CoA + Hexanoyl-CoA <=> CoA + 3-Oxooctanoyl-CoA | cytosol | 2.3.1.9, 2.3.1.16 | contig_5_40512_41693 or contig_5_39095_40291 | -
(S)-Hydroxyoctanoyl-CoA:NAD+ oxidoreductase | NAD + (S)-Hydroxyoctanoyl-CoA <=> H+ + NADH + 3-Oxooctanoyl-CoA | cytosol | 1.1.1.35 | contig_5_35675_34839 | -
rxn03796 | CoA + Benzoyl acetyl-CoA <=> H+ + Acetyl-CoA + Benzoyl-CoA | cytosol | 2.3.1.9, 2.3.1.16 | contig_5_40512_41693 or contig_5_39095_40291 | -
Acyl-CoA:acetyl-CoA C-acyltransferase | Acetyl-CoA + Acyl-CoA <=> CoA + 3-Oxoacyl-CoA | cytosol | 2.3.1.9, 2.3.1.16 | contig_5_40512_41693 or contig_5_39095_40291 | -
(3S)-3-Hydroxyacyl-CoA:NAD+ oxidoreductase | NAD + (S)-3-Hydroxyacyl-CoA <=> H+ + NADH + 3-Oxoacyl-CoA | cytosol | 1.1.1.35 | contig_5_35675_34839 | -
Lauroyl-CoA:acetyl-CoA C-acyltransferase | Acetyl-CoA + Lauroyl-CoA <=> CoA + 3-Oxotetradecanoyl-CoA | cytosol | 2.3.1.9, 2.3.1.16 | contig_5_40512_41693 or contig_5_39095_40291 | -
(S)-3-Hydroxytetradecanoyl-CoA:NAD+ oxidoreductase | H+ + NADH + 3-Oxotetradecanoyl-CoA => NAD + (S)-3-Hydroxytetradecanoyl-CoA | cytosol | 1.1.1.35 | contig_5_35675_34839 | -
(S)-3-Hydroxytetradecanoyl-CoA hydro-lyase | (S)-3-Hydroxytetradecanoyl-CoA <=> H2O + (2E)-Tetradecenoyl-CoA | cytosol | 4.2.1.17 | contig_5_34738_33959 | -
rxn07681 | Acetyl-CoA + OPC6-CoA <=> CoA + 3-Oxo-OPC8-CoA | cytosol | 2.3.1.9, 2.3.1.16 | contig_5_40512_41693 or contig_5_39095_40291 | -
rxn07680 | NAD + 3-Hydroxy-OPC8-CoA <=> H+ + NADH + 3-Oxo-OPC8-CoA | cytosol | 1.1.1.35 | contig_5_35675_34839 | -
rxn07685 | Acetyl-CoA + OPC4-CoA <=> CoA + 3-Oxo-OPC6-CoA | cytosol | 2.3.1.9, 2.3.1.16 | contig_5_40512_41693 or contig_5_39095_40291 | -
rxn07684 | NAD + 3-Hydroxy-OPC6-CoA <=> H+ + NADH + 3-Oxo-OPC6-CoA | cytosol | 1.1.1.35 | contig_5_35675_34839 | -
rxn07689 | Acetyl-CoA + (+)-7-Isojasmonic acid CoA <=> CoA + 3-Oxo-OPC4-CoA | cytosol | 2.3.1.9, 2.3.1.16 | contig_5_40512_41693 or contig_5_39095_40291 | -
rxn07688 | NAD + 3-Hydroxy-OPC4-CoA <=> H+ + NADH + 3-Oxo-OPC4-CoA | cytosol | 1.1.1.35 | contig_5_35675_34839 | -
rxn07727 | Acetyl-CoA + (4Z,7Z,10Z,13Z,16Z,19Z)-Docosahexaenoyl-CoA <=> CoA + (6Z,9Z,12Z,15Z,18Z,21Z)-3-Oxotetracosahexa-6,9,12,15,18,21-enoyl-CoA | cytosol | 2.3.1.9, 2.3.1.16 | contig_5_40512_41693 or contig_5_39095_40291 | -
rxn07726 | NAD + (6Z,9Z,12Z,15Z,18Z,21Z)-3-Hydroxytetracosahexa-6,9,12,15,18,21- enoyl-CoA <=> H+ + NADH + (6Z,9Z,12Z,15Z,18Z,21Z)-3-Oxotetracosahexa-6,9,12,15,18,21-enoyl-CoA | cytosol | 1.1.1.35, 1.1.1.211 | contig_5_35675_34839 | -
rxn07743 | Acetyl-CoA + (4Z,7Z,10Z,13Z,16Z)-Docosapentaenoyl-CoA <=> CoA + (6Z,9Z,12Z,15Z,18Z)-3-Oxotetracosapenta-6,9,12,15,18-enoyl-CoA | cytosol | 2.3.1.9, 2.3.1.16 | contig_5_40512_41693 or contig_5_39095_40291 | -
rxn07742 | NAD + (6Z,9Z,12Z,15Z,18Z)-3-Hydroxytetracosapenta-6,9,12,15,18-enoyl-CoA <=> H+ + NADH + (6Z,9Z,12Z,15Z,18Z)-3-Oxotetracosapenta-6,9,12,15,18-enoyl-CoA | cytosol | 1.1.1.35, 1.1.1.211 | contig_5_35675_34839 | -
7-methyl-3-oxo-6-octenoyl-CoA:acetyl-CoA C-acyltransferase | CoA + 7-Methyl-3-oxo-6-octenoyl-CoA <=> Acetyl-CoA + 5-Methylhex-4-enoyl-CoA | cytosol | 2.3.1.9, 2.3.1.16 | contig_5_40512_41693 or contig_5_39095_40291 | -
3-methylcrotonyl-CoA:acetyl-CoA C-acyltransferase | CoA + 5-Methyl-3-oxo-4-hexenoyl-CoA <=> H+ + Acetyl-CoA + Dimethylacryloyl-CoA | cytosol | 2.3.1.9, 2.3.1.16 | contig_5_40512_41693 or contig_5_39095_40291 | -
3-Hydroxyisopentyl-CoA hydro-lyase | 3-Hydroxyisovaleryl-CoA <=> H2O + H+ + Dimethylacryloyl-CoA | cytosol | 4.2.1.17 | contig_5_34738_33959 | -
3-Hydroxypropionyl-CoA hydro-lyase | 3-Hydroxypropanoyl-CoA <=> H2O + Acrylyl-CoA | cytosol | 4.2.1.116 | contig_5_34738_33959 | -
(S)-3-Hydroxydodecanoyl-CoA hydro-lyase | (S)-3-Hydroxydodecanoyl-CoA <=> H2O + (2E)-Dodecenoyl-CoA | cytosol | 4.2.1.17 | contig_5_34738_33959 | -
(2S,3S)-3-Hydroxy-2-methylbutanoyl-CoA hydro-liase | 2-methyl-3-hydroxy-butyryl-CoA <=> H2O + Tiglyl-CoA | cytosol | 4.2.1.17 | contig_5_34738_33959 | -
Enoyl-CoA-hydratase-1 | H2O + H+ + Tiglyl-CoA <=> 3-Hydroxy-2-methyl-butyryl-CoA | cytosol | 4.2.1.17 | contig_5_34738_33959 | -
(S)-3-Hydroxyisobutyryl-CoA hydro-lyase | H2O + Methacrylyl-CoA <=> (S)-3-Hydroxyisobutyryl-CoA | cytosol | 4.2.1.17 | contig_5_34738_33959 | -
(S)-3-Hydroxyhexadecanoyl-CoA hydro-lyase | (S)-3-Hydroxyhexadecanoyl-CoA <=> H2O + (2E)-Hexadecenoyl-CoA | cytosol | 4.2.1.17 | contig_5_34738_33959 | -
(S)-Hydroxydecanoyl-CoA hydro-lyase | (S)-Hydroxydecanoyl-CoA <=> H2O + (2E)-Decenoyl-CoA | cytosol | 4.2.1.17 | contig_5_34738_33959 | -
(S)-Hydroxyoctanoyl-CoA hydro-lyase | (S)-Hydroxyoctanoyl-CoA <=> H2O + (2E)-Octenoyl-CoA | cytosol | 4.2.1.17 | contig_5_34738_33959 | -
(S)-Hydroxyhexanoyl-CoA hydro-lyase | (S)-Hydroxyhexanoyl-CoA <=> H2O + (2E)-Hexenoyl-CoA | cytosol | 4.2.1.17 | contig_5_34738_33959 | -
Hexanoyl-CoA:(acceptor) 2,3-oxidoreductase | H+ + FAD + Hexanoyl-CoA <=> FADH2 + (2E)-Hexenoyl-CoA | cytosol | 1.3.8.1 | contig_11_42352_43485 or contig_5_38749_37613 | -
acetyl-CoA C-acyltransferase, putative / 3-ketoacyl-CoA thiolase, putative | CoA + 3alpha,7alpha-Dihydroxy-5beta-24-oxocholestanoyl-CoA => Propionyl-CoA + Chenodeoxyglycocholoyl-CoA | cytosol | 2.3.1.9, 2.3.1.16 | contig_5_40512_41693 or contig_5_39095_40291 | -
cis-2-Methyl-5-isopropylhexa-2,5-dienoyl-CoA hydro-lyase | H2O + cis-2-Methyl-5-isopropylhexa-2,5-dienoyl-CoA <=> 3-Hydroxy-2,6-dimethyl-5-methylene-heptanoyl-CoA | cytosol | 4.2.1.17 | contig_5_34738_33959 | -
trans-2-Methyl-5-isopropylhexa-2,5-dienoyl-CoA hydro-lyase | H2O + trans-2-Methyl-5-isopropylhexa-2,5-dienoyl-CoA <=> 3-Hydroxy-2,6-dimethyl-5-methylene-heptanoyl-CoA | cytosol | 4.2.1.17 | contig_5_34738_33959 | -
(3S)-3-hydroxyacyl-CoA hydro-lyase | H2O + 5-Carboxy-2-pentenoyl-CoA <=> H+ + (3S)-3-Hydroxyadipyl-CoA | cytosol | 4.2.1.17 | contig_5_34738_33959 | -
(3S)-3-Hydroxyacyl-CoA hydro-lyase | (S)-3-Hydroxyacyl-CoA <=> H2O + trans-2-Enoyl-CoA | cytosol | 4.2.1.17 | contig_5_34738_33959 | -
(3R)-3-Hydroxyacyl-CoA hydro-lyase | (R)-3-Hydroxyacyl-CoA <=> H2O + cis-2,3-Dehydroacyl-CoA | cytosol | 4.2.1.17 | contig_5_34738_33959 | -
rxn07679 | 3-Hydroxy-OPC8-CoA <=> H2O + trans-2-Enoyl-OPC8-CoA | cytosol | 4.2.1.17 | contig_5_34738_33959 | -
rxn07683 | 3-Hydroxy-OPC6-CoA <=> H2O + trans-2-Enoyl-OPC6-CoA | cytosol | 4.2.1.17 | contig_5_34738_33959 | -
rxn07687 | 3-Hydroxy-OPC4-CoA <=> H2O + trans-2-Enoyl-OPC4-CoA | cytosol | 4.2.1.17 | contig_5_34738_33959 | -
3-hydroxy-5-methylhex-4-enoyl-CoA hydro-lyase | H2O + (2E)-5-Methylhexa-2,4-dienoyl-CoA <=> 3-Hydroxy-5-methylhex-4-enoyl-CoA | cytosol | 4.2.1.17 | contig_5_34738_33959 | -
3-hydroxyacyl-CoA dehydratase (3-hydroxyoctadecanoyl-CoA) | (S)-3-Hydroxyoctadecanoyl-CoA <=> H2O + (2E)-Octadecenoyl-CoA | cytosol | 4.2.1.17 | contig_5_34738_33959 | -
3-ketoacyl-CoA thiolase | CoA + 3-Oxostearoyl-CoA => H+ + Acetyl-CoA + Palmitoyl-CoA | cytosol | 2.3.1.9, 2.3.1.16 | contig_5_40512_41693 or contig_5_39095_40291 | -
Enoyl-CoA hydratase | H2O + H+ + Methacrylyl-CoA <=> 3-Hydroxyisobutyryl-CoA | cytosol | 4.2.1.17 | contig_5_34738_33959 | -

Genes: contig_5_40512_41693, contig_5_39095_40291, contig_5_34738_33959, contig_5_35675_34839, contig_11_42352_43485, contig_5_38749_37613

Subsystem: (8E,10E)-dodeca-8,10-dienol biosynthesis